. (ModelSEED/MicrobiomeNotebooks): archaetidylserine and archaetidylethanolamine biosynthesis
Organism: an organism or community that the file does not name
4 reactions.
The model file names no subsystems; reactions are grouped by the subsystem or pathway that their identifiers have in BiGG, VMH, KEGG or MetaCyc, so a group may be only a fragment of its pathway.

- (2S)-2,3-bis{[(3R,7R,11R)-3,7,11,15-tetramethylhexadecyl]oxy}propyl phosphate + CTP → PPi + 5'-O-[({[(2S)-2,3-bis{[(3R,7R,11R)-3,7,11,15-tetramethylhexadecyl]oxy}propoxy]phosphinato}oxy)phosphinato]cytidine in the cytosol. rxn44084_c0 (EC 2.7.7.67), no gene assigned.
- L-Serine + 5'-O-[({[(2S)-2,3-bis{[(3R,7R,11R)-3,7,11,15-tetramethylhexadecyl]oxy}propoxy]phosphinato}oxy)phosphinato]cytidine → CMP + H+ + (2S,8S,13R,17R,21R)-2-azaniumyl-13,17,21,25-tetramethyl-5-oxido-8-{[(3R,7R,11R)-3,7,11,15-tetramethylhexadecyl]oxy}-4,6,10-trioxa-5-phosphahexacosan-1-oate 5-oxide in the cytosol. rxn41413_c0 (EC 2.7.8.38), no gene assigned.
- H+ + (2S,8S,13R,17R,21R)-2-azaniumyl-13,17,21,25-tetramethyl-5-oxido-8-{[(3R,7R,11R)-3,7,11,15-tetramethylhexadecyl]oxy}-4,6,10-trioxa-5-phosphahexacosan-1-oate 5-oxide → CO2 + 2,3-O-phytanyl-sn-glycero-1-phosphoethanolamine in the cytosol. rxn45998_c0, no gene assigned.
- H+ + (2S,8S,12E,16E,20E)-2-azaniumyl-13,17,21,25-tetramethyl-5-oxido-8-{[(2E,6E,10E)-3,7,11,15-tetramethylhexadeca-2,6,10,14-tetraen-1-yl]oxy}-4,6,10-trioxa-5-phosphahexacosa-12,16,20,24-tetraen-1-oate 5-oxide → CO2 + 2,3-bis-O-geranylgeranyl-sn-glycero-1-phosphoethanolamine in the cytosol. archaetidylserine decarboxylase, no gene assigned.